Pathway: Protein export - Haemophilus influenzae PittEE (nontypeable)
KEGG pathway hip03060
Organism: Haemophilus influenzae PittEE (nontypeable) (Prokaryotes > Bacteria > other Gammaproteobacteria > Haemophilus)
The steps and any description are KEGG's general ones. This genome's genes are matched to them by orthology.
Class: Genetic Information Processing > Folding, sorting and degradation

[Genes]
* secY (CGSHiEE_08075): preprotein translocase subunit SecY [K03076]
* nusG (CGSHiEE_08545): transcription antitermination protein NusG [K03073]
* secG (CGSHiEE_00765): preprotein translocase subunit SecG [K03075]
* CGSHiEE_01885: protein export protein SecF [K03074]
* yajC (CGSHiEE_01870): preprotein translocase subunit YajC [K03210]
* CGSHiEE_06970: putative inner membrane protein translocase component YidC [K03217]
* CGSHiEE_07470: translocase [K03070; EC 7.4.2.8]
* CGSHiEE_08390: export protein SecB [K03071]
* CGSHiEE_02745: Signal recognition particle protein [K03106; EC 3.6.5.4]
* CGSHiEE_08250: cell division protein FtsY [K03110]
* CGSHiEE_02325: Sec-independent protein translocase protein TatA/E [K03116]
* CGSHiEE_02320: sec-independent translocase [K03117]
* CGSHiEE_02315: Sec-independent protein translocase protein TatC [K03118]
* CGSHiEE_03235: GTP-binding protein LepA [K03100; EC 3.4.21.89]
